AGORA2 Staphylococcus aureus M0769: Peptide metabolism
Organism: Staphylococcus aureus M0769
18 reactions and 3 genes.

- L-alanyl-L-aspartate + H2O ⇌ L-alanine + L-aspartate in the cytosol. Hydrolysis of L-alanyl-L-aspartate (EC 3.4.11.23), encoded by U3C_RS13315 or U3C_RS08245 or U3C_RS11135.
- L-alanyl-L-glutamine + H2O ⇌ L-alanine + L-glutamine in the cytosol. Hydrolysis of L-alanyl-L-glutamine (EC 3.4.11.23), encoded by U3C_RS13315 or U3C_RS08245 or U3C_RS11135.
- L-alanyl-L-glutamate + H2O ⇌ L-alanine + L-glutamate in the cytosol. Hydrolysis of L-alanyl-L-glutamate (EC 3.4.11.23), encoded by U3C_RS13315 or U3C_RS08245 or U3C_RS11135.
- L-alanylglycine + H2O ⇌ L-alanine + Glycine in the cytosol. Hydrolysis of L-alanylglycine (EC 3.4.11.23), encoded by U3C_RS13315 or U3C_RS08245 or U3C_RS11135.
- L-alanyl-L-histidine + H2O ⇌ L-alanine + L-histidine in the cytosol. Hydrolysis of L-alanyl-L-histidine (EC 3.4.11.23), encoded by U3C_RS13315 or U3C_RS08245 or U3C_RS11135.
- L-alanyl-L-leucine + H2O ⇌ L-alanine + L-leucine in the cytosol. Hydrolysis of L-alanyl-L-leucine (EC 3.4.11.23), encoded by U3C_RS13315 or U3C_RS08245 or U3C_RS11135.
- L-alanyl-L-threonine + H2O ⇌ L-alanine + L-threonine in the cytosol. Hydrolysis of L-alanyl-L-threonine (EC 3.4.11.23), encoded by U3C_RS13315 or U3C_RS08245 or U3C_RS11135.
- H2O + L-methionyl-L-alanine ⇌ L-alanine + L-methionine in the cytosol. Hydrolysis of L-methionyl-L-alanine (EC 3.4.11.23), encoded by U3C_RS13315 or U3C_RS08245 or U3C_RS11135.
- Glycyl-L-methionine + H2O ⇌ Glycine + L-methionine in the cytosol. Hydrolysis of Glycyl-L-methionine (EC 3.4.11.23), encoded by U3C_RS13315 or U3C_RS08245 or U3C_RS11135.
- Glycyl-L-asparagine + H2O ⇌ L-asparagine + Glycine in the cytosol. Hydrolysis of Glycyl-L-asparagine (EC 3.4.11.23), encoded by U3C_RS13315 or U3C_RS08245 or U3C_RS11135.
- Glycyl-L-aspartate + H2O ⇌ L-aspartate + Glycine in the cytosol. Hydrolysis of Glycyl-L-aspartate (EC 3.4.11.23), encoded by U3C_RS13315 or U3C_RS08245 or U3C_RS11135.
- Glycyl-L-glutamine + H2O ⇌ L-glutamine + Glycine in the cytosol. Hydrolysis of Glycyl-L-glutamine (EC 3.4.11.23), encoded by U3C_RS13315 or U3C_RS08245 or U3C_RS11135.
- Glycyl-L-glutamate + H2O ⇌ L-glutamate + Glycine in the cytosol. Hydrolysis of Glycyl-L-glutamate (EC 3.4.11.23), encoded by U3C_RS13315 or U3C_RS08245 or U3C_RS11135.
- Glycylleucine + H2O ⇌ Glycine + L-leucine in the cytosol. Hydrolysis of Glycylleucine (EC 3.4.11.2), encoded by U3C_RS13315 or U3C_RS08245 or U3C_RS11135.
- Glycylphenylalanine + H2O ⇌ Glycine + L-phenylalanine in the cytosol. Hydrolysis of Glycylphenylalanine (EC 3.4.11.2), encoded by U3C_RS13315 or U3C_RS08245 or U3C_RS11135.
- Glycylproline + H2O ⇌ Glycine + L-proline in the cytosol. Hydrolysis of Prolylglycine (EC 3.4.13.18), encoded by U3C_RS13315 or U3C_RS08245 or U3C_RS11135.
- Glycyl-L-tyrosine + H2O ⇌ Glycine + L-tyrosine in the cytosol. Hydrolysis of Glycyl-L-tyrosine (EC 3.4.11.23), encoded by U3C_RS13315 or U3C_RS08245 or U3C_RS11135.
- Gly-Cys + H2O → L-cysteine + Glycine in the cytosol. Gly-Cys aminopeptidase, encoded by U3C_RS13315 or U3C_RS08245 or U3C_RS11135.